A KEGG organism pathway
Organism: Veillonella parvula (Prokaryotes > Bacteria > other Bacillota > Veillonella)
Projected from a reference pathway through KEGG orthologs, so not all of it need apply to this organism.

[Reaction sequence 1]
Step 1: D-Fructose 6-phosphate + D-Glyceraldehyde 3-phosphate <=> D-Erythrose 4-phosphate + D-Xylulose 5-phosphate (R01067, EC 2.2.1.1). Catalysed by transketolase: Vpar_0805, Vpar_0806.
Step 2: D-Erythrose 4-phosphate + D-Fructose 6-phosphate <=> Sedoheptulose 7-phosphate + D-Glyceraldehyde 3-phosphate. Sedoheptulose 7-phosphate + D-Glyceraldehyde 3-phosphate <=> D-Erythrose 4-phosphate + D-Fructose 6-phosphate (R08575, EC 2.2.1.2). Catalysed by transaldolase: Vpar_0515.
Step 3: Sedoheptulose 7-phosphate + D-Glyceraldehyde 3-phosphate <=> D-Ribose 5-phosphate + D-Xylulose 5-phosphate (R01641, EC 2.2.1.1). Catalysed by transketolase: Vpar_0805, Vpar_0806.
Step 4: D-Xylulose 5-phosphate <=> D-Ribulose 5-phosphate. D-Ribulose 5-phosphate <=> D-Xylulose 5-phosphate (R01529, EC 5.1.3.1). Catalysed by ribulose-phosphate 3-epimerase: Vpar_0855.
Step 5: D-Ribulose 5-phosphate <=> D-Ribose 5-phosphate. D-Ribose 5-phosphate <=> D-Ribulose 5-phosphate (R01056, EC 5.3.1.6). Catalysed by ribose 5-phosphate isomerase B: Vpar_1094.

[Reaction sequence 2]
Step 1: Acetyl-CoA <=> Acetyl phosphate. Acetyl-CoA + Orthophosphate <=> CoA + Acetyl phosphate (R00230, EC 2.3.1.8). Catalysed by phosphate acetyltransferase: Vpar_1716.
Step 2: Acetyl phosphate <=> Acetate. ATP + Acetate <=> ADP + Acetyl phosphate (R00315, EC 2.7.2.1). Catalysed by acetate kinase: Vpar_1231.

[Reaction sequence 3 (genes listed for only part of it)]
Step 1: CO2 + D-Ribulose 1,5-bisphosphate <=> 3-Phospho-D-glycerate. Reaction R00024. No gene is listed for this step.
Step 2: 3-Phospho-D-glycerate <=> 3-Phospho-D-glyceroyl phosphate. ATP + 3-Phospho-D-glycerate <=> ADP + 3-Phospho-D-glyceroyl phosphate (R01512, EC 2.7.2.3). Catalysed by phosphoglycerate kinase: Vpar_1089.
Step 3: 3-Phospho-D-glyceroyl phosphate <=> D-Glyceraldehyde 3-phosphate. D-Glyceraldehyde 3-phosphate + Orthophosphate + NAD+ <=> 3-Phospho-D-glyceroyl phosphate + NADH + H+ (R01061, EC 1.2.1.12). Catalysed by glyceraldehyde 3-phosphate dehydrogenase (phosphorylating): Vpar_1090.
Step 4: D-Glyceraldehyde 3-phosphate <=> Glycerone phosphate (R01015, EC 5.3.1.1). Catalysed by triosephosphate isomerase (TIM): Vpar_1088.
Step 5: D-Glyceraldehyde 3-phosphate + Glycerone phosphate <=> D-Fructose 1,6-bisphosphate. D-Fructose 1,6-bisphosphate <=> Glycerone phosphate + D-Glyceraldehyde 3-phosphate (R01068, EC 4.1.2.13). Catalysed by fructose-bisphosphate aldolase, class II: Vpar_1150.
Step 6: D-Fructose 1,6-bisphosphate <=> D-Fructose 6-phosphate. D-Fructose 1,6-bisphosphate + H2O <=> D-Fructose 6-phosphate + Orthophosphate (R00762, EC 3.1.3.11). Catalysed by fructose-1,6-bisphosphatase II: Vpar_0516.
Step 7: D-Fructose 6-phosphate + D-Glyceraldehyde 3-phosphate <=> D-Erythrose 4-phosphate + D-Xylulose 5-phosphate. Reaction R01067 (Vpar_0805, Vpar_0806), as in step 1 of reaction sequence 1.
Step 8: D-Erythrose 4-phosphate + Glycerone phosphate <=> Sedoheptulose 1,7-bisphosphate. Sedoheptulose 1,7-bisphosphate <=> Glycerone phosphate + D-Erythrose 4-phosphate (R01829, EC 4.1.2.13). Catalysed by fructose-bisphosphate aldolase, class II: Vpar_1150.
Step 9: From the product of step 7: D-Erythrose 4-phosphate + D-Fructose 6-phosphate <=> Sedoheptulose 7-phosphate + D-Glyceraldehyde 3-phosphate. Reaction R08575 (Vpar_0515), as in step 2 of reaction sequence 1.
Step 10: From the product of step 8: Sedoheptulose 1,7-bisphosphate <=> Sedoheptulose 7-phosphate. Reaction R01845. No gene is listed for this step.
Step 11: Sedoheptulose 7-phosphate + D-Glyceraldehyde 3-phosphate <=> D-Ribose 5-phosphate + D-Xylulose 5-phosphate. Reaction R01641 (Vpar_0805, Vpar_0806), as in step 3 of reaction sequence 1.
Step 12: D-Ribose 5-phosphate <=> D-Ribulose 5-phosphate. Reaction R01056 (Vpar_1094), as in step 5 of reaction sequence 1.
Step 13: From the product of step 11: D-Xylulose 5-phosphate <=> D-Ribulose 5-phosphate. Reaction R01529 (Vpar_0855), as in step 4 of reaction sequence 1.
Step 14: D-Ribulose 5-phosphate <=> D-Ribulose 1,5-bisphosphate. Reaction R01523. No gene is listed for this step.

[Reaction sequence 4 (genes listed for only part of it)]
Step 1: beta-D-Glucose 6-phosphate <=> D-Glucono-1,5-lactone 6-phosphate. Reaction R02736 or R10907. No gene is listed for this step.
Step 2: D-Glucono-1,5-lactone 6-phosphate <=> 6-Phospho-D-gluconate. D-Glucono-1,5-lactone 6-phosphate + H2O <=> 6-Phospho-D-gluconate (R02035, EC 3.1.1.31). Catalysed by 6-phosphogluconolactonase: Vpar_1447.
Step 3: 6-Phospho-D-gluconate <=> D-Ribulose 5-phosphate. Reaction R01528 or R10221. No gene is listed for this step.
Step 4: D-Ribulose 5-phosphate <=> D-Xylulose 5-phosphate. Reaction R01529 (Vpar_0855), as in step 4 of reaction sequence 1.
Step 5: From the product of step 3: D-Ribulose 5-phosphate <=> D-Ribose 5-phosphate. Reaction R01056 (Vpar_1094), as in step 5 of reaction sequence 1.
Step 6: D-Ribose 5-phosphate + D-Xylulose 5-phosphate <=> Sedoheptulose 7-phosphate + D-Glyceraldehyde 3-phosphate. Reaction R01641 (Vpar_0805, Vpar_0806), as in step 3 of reaction sequence 1.
Step 7: Sedoheptulose 7-phosphate + D-Glyceraldehyde 3-phosphate <=> D-Erythrose 4-phosphate + D-Fructose 6-phosphate. Reaction R08575 (Vpar_0515), as in step 2 of reaction sequence 1.
Step 8: D-Erythrose 4-phosphate + D-Xylulose 5-phosphate <=> D-Fructose 6-phosphate + D-Glyceraldehyde 3-phosphate. Reaction R01067 (Vpar_0805, Vpar_0806), as in step 1 of reaction sequence 1.
Step 9: D-Fructose 6-phosphate <=> alpha-D-Glucose 6-phosphate. alpha-D-Glucose 6-phosphate <=> D-Fructose 6-phosphate (R13199, EC 5.3.1.9). Catalysed by glucose-6-phosphate isomerase: Vpar_0658.
Step 10: alpha-D-Glucose 6-phosphate <=> beta-D-Glucose 6-phosphate (R02739, EC 5.3.1.9). Catalysed by glucose-6-phosphate isomerase: Vpar_0658.

[Reaction sequence 5 (genes listed for only part of it)]
Step 1: CO2 <=> CO. CO + H2O + 2 Oxidized ferredoxin <=> CO2 + 2 Reduced ferredoxin + 2 H+ (R07157, EC 1.2.7.4). Catalysed by anaerobic carbon-monoxide dehydrogenase catalytic subunit: Vpar_0209.
Step 2: From the substrate of step 1: CO2 <=> Formate. Reaction R00134 or R12754. No gene is listed for this step.
Step 3: Formate + Tetrahydrofolate <=> 10-Formyltetrahydrofolate. Tetrahydrofolate + Formate + ATP <=> ADP + Orthophosphate + 10-Formyltetrahydrofolate (R00943, EC 6.3.4.3). Catalysed by formate--tetrahydrofolate ligase: Vpar_1289.
Step 4: 10-Formyltetrahydrofolate <=> 5,10-Methenyltetrahydrofolate. 5,10-Methenyltetrahydrofolate + H2O <=> 10-Formyltetrahydrofolate + H+ (R01655, EC 3.5.4.9). Catalysed by methylenetetrahydrofolate dehydrogenase (NADP+) / methenyltetrahydrofolate cyclohydrolase: Vpar_1519.
Step 5: 5,10-Methenyltetrahydrofolate <=> 5,10-Methylenetetrahydrofolate. 5,10-Methylenetetrahydrofolate + NADP+ <=> 5,10-Methenyltetrahydrofolate + NADPH (R01220, EC 1.5.1.5). Catalysed by methylenetetrahydrofolate dehydrogenase (NADP+) / methenyltetrahydrofolate cyclohydrolase: Vpar_1519.
Step 6: 5,10-Methylenetetrahydrofolate <=> 5-Methyltetrahydrofolate. 5-Methyltetrahydrofolate + NAD+ <=> 5,10-Methylenetetrahydrofolate + NADH + H+ (R07168, EC 1.5.1.54). Catalysed by methylenetetrahydrofolate reductase (NADH): Vpar_1851.
Step 7: CO + 5-Methyltetrahydrofolate <=> Tetrahydrofolate + Acetyl-CoA. Reaction R02289 then R08433 or R10243. No gene is listed for this step.

[Reaction sequence 6 (genes listed for only part of it)]
Step 1: Nitrate <=> Nitrite. Nitrite + Acceptor + H2O <=> Nitrate + Reduced acceptor (R00798, EC 1.7.99.-). Catalysed by nitrate reductase / nitrite oxidoreductase, alpha subunit: Vpar_0222; nitrate reductase / nitrite oxidoreductase, beta subunit: Vpar_0223; nitrate reductase gamma subunit: Vpar_0225. Alternatively: Nitrate + Hydroquinone <=> Nitrite + Quinone + H2O (R09497, EC 1.7.5.1). Catalysed by nitrate reductase / nitrite oxidoreductase, alpha subunit: Vpar_0222; nitrate reductase / nitrite oxidoreductase, beta subunit: Vpar_0223; nitrate reductase gamma subunit: Vpar_0225.
Step 2: Nitrite <=> Ammonia. Reaction R00787 or R05712. No gene is listed for this step.

[Further reactions]
* (S)-Methylmalonyl-CoA <=> (R)-Methylmalonyl-CoA. (R)-Methylmalonyl-CoA <=> (S)-Methylmalonyl-CoA (R02765, EC 5.1.99.1). Catalysed by methylmalonyl-CoA/ethylmalonyl-CoA epimerase: Vpar_1245.
* (R)-Methylmalonyl-CoA <=> Succinyl-CoA (R00833, EC 5.4.99.2). Catalysed by methylmalonyl-CoA mutase: Vpar_1762, Vpar_1763; methylmalonyl-CoA mutase, N-terminal domain: Vpar_1248; methylmalonyl-CoA mutase, C-terminal domain: Vpar_1247.
* Succinate <=> Fumarate. Quinone + Succinate <=> Hydroquinone + Fumarate (R02164, EC 1.3.5.1). Catalysed by succinate dehydrogenase iron-sulfur subunit: Vpar_1704; succinate dehydrogenase cytochrome b subunit: Vpar_1703.
* Fumarate <=> (S)-Malate. (S)-Malate <=> Fumarate + H2O (R01082, EC 4.2.1.2). Catalysed by fumarate hydratase subunit alpha: Vpar_1529; fumarate hydratase subunit beta: Vpar_1528; fumarate hydratase, class II: Vpar_1657.
* Acetoacetyl-CoA <=> Acetyl-CoA. 2 Acetyl-CoA <=> CoA + Acetoacetyl-CoA (R00238, EC 2.3.1.9). Catalysed by acetyl-CoA C-acetyltransferase: Vpar_0651.
* 2-Hydroxymuconate <=> gamma-Oxalocrotonate (R03966, EC 5.3.2.6). Catalysed by 4-oxalocrotonate tautomerase: Vpar_1055.
* 2-Hydroxy-5-methyl-cis,cis-muconate <=> 2-Oxo-5-methyl-cis-muconate (R05389, EC 5.3.2.6). Catalysed by 4-oxalocrotonate tautomerase: Vpar_1055.
* Acetyl-CoA <=> Pyruvate. 2 Reduced ferredoxin + Acetyl-CoA + CO2 + 2 H+ <=> 2 Oxidized ferredoxin + Pyruvate + CoA (R01196, EC 1.2.7.1, 1.2.7.11). Catalysed by 2-oxoglutarate/2-oxoacid ferredoxin oxidoreductase subunit alpha: Vpar_1461; 2-oxoglutarate/2-oxoacid ferredoxin oxidoreductase subunit beta: Vpar_1460; pyruvate-ferredoxin/flavodoxin oxidoreductase: Vpar_1390.
* Acetyl-CoA <=> Pyruvate. Pyruvate + CoA + Oxidized flavodoxin <=> Acetyl-CoA + CO2 + Reduced flavodoxin (R10866, EC 1.2.8.1). Catalysed by pyruvate-ferredoxin/flavodoxin oxidoreductase: Vpar_1390.
* Pyruvate <=> Phosphoenolpyruvate. ATP + Pyruvate + H2O <=> AMP + Phosphoenolpyruvate + Orthophosphate (R00199, EC 2.7.9.2). Catalysed by pyruvate, water dikinase: Vpar_1061.
* Pyruvate <=> Oxaloacetate. ATP + Pyruvate + HCO3- <=> ADP + Orthophosphate + Oxaloacetate (R00344, EC 6.4.1.1). Catalysed by pyruvate carboxylase: Vpar_0752.
* Succinyl-CoA <=> 2-Oxoglutarate. 2 Reduced ferredoxin + Succinyl-CoA + CO2 + 2 H+ <=> 2 Oxidized ferredoxin + 2-Oxoglutarate + CoA (R01197, EC 1.2.7.11, 1.2.7.3). Catalysed by 2-oxoglutarate/2-oxoacid ferredoxin oxidoreductase subunit alpha: Vpar_1461; 2-oxoglutarate/2-oxoacid ferredoxin oxidoreductase subunit beta: Vpar_1460.
* (2S)-Ethylmalonyl-CoA <=> (2R)-Ethylmalonyl-CoA (R09979, EC 5.1.99.1). Catalysed by methylmalonyl-CoA/ethylmalonyl-CoA epimerase: Vpar_1245.
* 2-Oxoglutarate <=> L-Glutamate. L-Glutamate + NADP+ + H2O <=> 2-Oxoglutarate + Ammonia + NADPH + H+ (R00248, EC 1.4.1.13, 1.4.1.3). Catalysed by glutamate dehydrogenase (NAD(P)+): Vpar_1550; glutamate synthase (NADPH) large chain: Vpar_1637; glutamate synthase (NADPH) small chain: Vpar_1719.
* L-Lysine <=> D-Lysine (R00460, EC 5.1.1.10). Catalysed by amino-acid racemase: Vpar_0296.
* Glycine <=> L-Serine. 5,10-Methylenetetrahydrofolate + Glycine + H2O <=> Tetrahydrofolate + L-Serine (R00945, EC 2.1.2.1). Catalysed by glycine hydroxymethyltransferase: Vpar_1093.
* Hydroxypyruvate <=> D-Glycerate. D-Glycerate + NAD+ <=> Hydroxypyruvate + NADH + H+ (R01388, EC 1.1.1.26). Catalysed by glyoxylate reductase: Vpar_1278.
* 2-Phospho-D-glycerate <=> Phosphoenolpyruvate. 2-Phospho-D-glycerate <=> Phosphoenolpyruvate + H2O (R00658, EC 4.2.1.11). Catalysed by enolase 1/2/3: Vpar_1086.
* L-Aspartate <=> 4-Phospho-L-aspartate. ATP + L-Aspartate <=> ADP + 4-Phospho-L-aspartate (R00480, EC 2.7.2.4). Catalysed by aspartate kinase: Vpar_1126.
* 4-Phospho-L-aspartate <=> L-Aspartate 4-semialdehyde. L-Aspartate 4-semialdehyde + Orthophosphate + NADP+ <=> 4-Phospho-L-aspartate + NADPH + H+ (R02291, EC 1.2.1.11). Catalysed by aspartate-semialdehyde dehydrogenase: Vpar_0929.
* Ascorbate <=> L-Ascorbate 6-phosphate. Protein N(pi)-phospho-L-histidine + Ascorbate <=> Protein histidine + L-Ascorbate 6-phosphate (R07671, EC 2.7.1.194). Catalysed by ascorbate PTS system EIIA or EIIAB component: Vpar_1348; ascorbate PTS system EIIB component: Vpar_1347; ascorbate PTS system EIIC component: Vpar_1346.
* D-Fructose 6-phosphate <=> D-Fructose 1,6-bisphosphate. ATP + D-Fructose 6-phosphate <=> ADP + D-Fructose 1,6-bisphosphate (R00756, EC 2.7.1.11). Catalysed by 6-phosphofructokinase 1: Vpar_1073.
* Oxaloacetate <=> Phosphoenolpyruvate. ATP + Oxaloacetate <=> ADP + Phosphoenolpyruvate + CO2 (R00341, EC 4.1.1.49). Catalysed by phosphoenolpyruvate carboxykinase (ATP): Vpar_0207.
* Sulfite <=> Hydrogen sulfide. Hydrogen sulfide + 6 Oxidized ferredoxin + 3 H2O <=> Sulfite + 6 Reduced ferredoxin + 6 H+ (R00859, EC 1.8.7.1). Catalysed by sulfite reductase (ferredoxin): Vpar_1648.
* Nitric oxide <=> Nitrous oxide. 2 Nitric oxide + 2 Ferrocytochrome c + 2 H+ <=> Nitrous oxide + 2 Ferricytochrome c + H2O (R00294, EC 1.7.2.5). Catalysed by nitric oxide reductase subunit B: Vpar_1513.
* Acetaldehyde <=> Acetate. Acetaldehyde + NAD+ + H2O <=> Acetate + NADH + H+ (R00710, EC 1.2.1.3). Catalysed by aldehyde dehydrogenase (NAD+): Vpar_1382.
* Ethylene glycol <=> Glycolaldehyde. Ethylene glycol + NAD+ <=> Glycolaldehyde + NADH + H+ (R01781, EC 1.1.1.77). Catalysed by lactaldehyde reductase: Vpar_1772.
* Glycolate <=> Glyoxylate. Glycolate + NAD+ <=> Glyoxylate + NADH + H+ (R00717, EC 1.1.1.26). Catalysed by glyoxylate reductase: Vpar_1278.
* Succinate <=> Succinyl-CoA. Succinyl-CoA + Acetate <=> Acetyl-CoA + Succinate (R10343, EC 2.8.3.18). Catalysed by succinyl-CoA:acetate CoA-transferase: Vpar_1249.
* Pyruvate <=> Phosphoenolpyruvate. ATP + Pyruvate <=> ADP + Phosphoenolpyruvate (R00200, EC 2.7.1.40). Catalysed by pyruvate kinase: Vpar_1405.
* Pyruvate <=> Acetyl-CoA. Acetyl-CoA + Formate <=> CoA + Pyruvate (R00212, EC 2.3.1.54). Catalysed by formate C-acetyltransferase: Vpar_0255.
* L-Glutamate <=> L-Glutamine. 2 L-Glutamate + NADP+ <=> L-Glutamine + 2-Oxoglutarate + NADPH + H+ (R00114, EC 1.4.1.13). Catalysed by glutamate synthase (NADPH) large chain: Vpar_1637; glutamate synthase (NADPH) small chain: Vpar_1719.
* L-Glutamate <=> 2-Oxoglutarate. L-Glutamate + NAD+ + H2O <=> 2-Oxoglutarate + Ammonia + NADH + H+ (R00243, EC 1.4.1.3). Catalysed by glutamate dehydrogenase (NAD(P)+): Vpar_1550.
* L-Glutamate <=> L-Glutamyl-tRNA(Glu). tRNA(Glu) + L-Glutamate + ATP <=> L-Glutamyl-tRNA(Glu) + Diphosphate + AMP (R05578, EC 6.1.1.17). Catalysed by glutamyl-tRNA synthetase: Vpar_1123.
* L-Glutamyl-tRNA(Glu) <=> (S)-4-Amino-5-oxopentanoate. L-Glutamyl-tRNA(Glu) + NADPH + H+ <=> (S)-4-Amino-5-oxopentanoate + tRNA(Glu) + NADP+ (R04109, EC 1.2.1.70). Catalysed by glutamyl-tRNA reductase: Vpar_1426.
* (S)-4-Amino-5-oxopentanoate <=> 5-Aminolevulinate. 5-Aminolevulinate <=> (S)-4-Amino-5-oxopentanoate (R02272, EC 5.4.3.8). Catalysed by glutamate-1-semialdehyde 2,1-aminomutase: Vpar_1422.
* 5-Aminolevulinate <=> Porphobilinogen. 2 5-Aminolevulinate <=> Porphobilinogen + 2 H2O (R00036, EC 4.2.1.24). Catalysed by porphobilinogen synthase: Vpar_1423.
* Porphobilinogen <=> Hydroxymethylbilane. 4 Porphobilinogen + H2O <=> Hydroxymethylbilane + 4 Ammonia (R00084, EC 2.5.1.61). Catalysed by hydroxymethylbilane synthase: Vpar_1425.
* Hydroxymethylbilane <=> Uroporphyrinogen III. Hydroxymethylbilane <=> Uroporphyrinogen III + H2O (R03165, EC 4.2.1.75). Catalysed by uroporphyrinogen III methyltransferase / synthase: Vpar_1424.
* Uroporphyrinogen III <=> Precorrin 2. 2 S-Adenosyl-L-methionine + Uroporphyrinogen III <=> 2 S-Adenosyl-L-homocysteine + Precorrin 2 (R03194, EC 2.1.1.107). Catalysed by uroporphyrinogen III methyltransferase / synthase: Vpar_1424.
* D-Ribose 5-phosphate <=> 5-Phospho-alpha-D-ribose 1-diphosphate. ATP + D-Ribose 5-phosphate <=> AMP + 5-Phospho-alpha-D-ribose 1-diphosphate (R01049, EC 2.7.6.1). Catalysed by ribose-phosphate pyrophosphokinase: Vpar_0608.
* Glutaconyl-1-CoA <=> Crotonoyl-CoA. Glutaconyl-1-CoA <=> Crotonoyl-CoA + CO2 (R03028, EC 1.3.8.6, 7.2.4.5). Catalysed by carboxybiotin decarboxylase: Vpar_1240; glutaconyl-CoA/methylmalonyl-CoA decarboxylase subunit gamma: Vpar_1241; glutaconyl-CoA/methylmalonyl-CoA decarboxylase subunit delta: Vpar_1243.
* D-Lysine <=> 6-Amino-2-oxohexanoate. D-Lysine + 2-Oxo acid <=> 6-Amino-2-oxohexanoate + D-Amino acid (R02851, EC 2.6.1.21). Catalysed by D-alanine transaminase: Vpar_0421.
* L-Serine <=> O-Acetyl-L-serine. L-Serine + Acetyl-CoA <=> O-Acetyl-L-serine + CoA (R00586, EC 2.3.1.30). Catalysed by serine O-acetyltransferase: Vpar_0142.
* Hydrogen sulfide + O-Acetyl-L-serine <=> Acetate + L-Cysteine. O-Acetyl-L-serine + Hydrogen sulfide <=> L-Cysteine + Acetate (R00897, EC 2.5.1.47). Catalysed by cysteine synthase: Vpar_0141, Vpar_1580.
* L-Serine <=> 5,10-Methylenetetrahydromethanopterin. L-Serine + 5,6,7,8-Tetrahydromethanopterin <=> 5,10-Methylenetetrahydromethanopterin + Glycine + H2O (R09099, EC 2.1.2.1). Catalysed by glycine hydroxymethyltransferase: Vpar_1093.
* 2-Phospho-D-glycerate <=> 3-Phospho-D-glycerate (R01518, EC 5.4.2.12). Catalysed by 2,3-bisphosphoglycerate-independent phosphoglycerate mutase: Vpar_1087.
* alpha-D-Glucose 6-phosphate <=> beta-D-Fructose 6-phosphate (R02740, EC 5.3.1.9). Catalysed by glucose-6-phosphate isomerase: Vpar_0658.
* L-Aspartate 4-semialdehyde <=> (2S,4S)-4-Hydroxy-2,3,4,5-tetrahydrodipicolinate. L-Aspartate 4-semialdehyde + Pyruvate <=> (2S,4S)-4-Hydroxy-2,3,4,5-tetrahydrodipicolinate + H2O (R10147, EC 4.3.3.7). Catalysed by 4-hydroxy-tetrahydrodipicolinate synthase: Vpar_0930.
* Ammonia <=> L-Glutamine. ATP + L-Glutamate + Ammonia <=> ADP + Orthophosphate + L-Glutamine (R00253, EC 6.3.1.2). Catalysed by glutamine synthetase: Vpar_0890.
* 3'-Phosphoadenylyl sulfate <=> Adenylyl sulfate. 3'-Phosphoadenylyl sulfate + H2O <=> Adenylyl sulfate + Orthophosphate (R00508, EC 3.1.3.7). Catalysed by bifunctional oligoribonuclease and PAP phosphatase NrnA: Vpar_0788.
* O-Succinyl-L-homoserine + Hydrogen sulfide <=> L-Homocysteine + Succinate (R01288, EC 2.5.1.48). Catalysed by cystathionine gamma-synthase: Vpar_0266.
* Thiosulfate <=> Sulfite. Thiosulfate + Cyanide ion <=> Sulfite + Thiocyanate (R01931, EC 2.8.1.1). Catalysed by thiosulfate/3-mercaptopyruvate sulfurtransferase: Vpar_1555.
* Carbamoyl phosphate <=> Ammonia + CO2. ATP + Ammonia + HCO3- <=> ADP + Carbamoyl phosphate + H2O (R00150, EC 2.7.2.2). Catalysed by carbamate kinase: Vpar_1269.
* D-Glucose 1-phosphate <=> UDP-glucose. UTP + D-Glucose 1-phosphate <=> Diphosphate + UDP-glucose (R00289, EC 2.7.7.9). Catalysed by UTP--glucose-1-phosphate uridylyltransferase: Vpar_0648.
* UDP-glucose <=> UDP-glucuronate. UDP-glucose + H2O + 2 NAD+ <=> UDP-glucuronate + 2 NADH + 2 H+ (R00286, EC 1.1.1.22). Catalysed by UDPglucose 6-dehydrogenase: Vpar_0683.
* D-Fructose 1-phosphate <=> Glycerone phosphate. D-Fructose 1-phosphate <=> Glycerone phosphate + D-Glyceraldehyde (R02568, EC 4.1.2.13). Catalysed by fructose-bisphosphate aldolase, class II: Vpar_1150.
* D-Glucose 1-phosphate <=> alpha-D-Glucose 6-phosphate (R00959, EC 5.4.2.2). Catalysed by phosphoglucomutase: Vpar_1545.
* L-Homoserine <=> O-Phospho-L-homoserine. ATP + L-Homoserine <=> ADP + O-Phospho-L-homoserine (R01771, EC 2.7.1.39). Catalysed by homoserine kinase: Vpar_0900.
* O-Phospho-L-homoserine <=> L-Threonine. O-Phospho-L-homoserine + H2O <=> L-Threonine + Orthophosphate (R01466, EC 4.2.3.1). Catalysed by threonine synthase: Vpar_1282.
* L-Homoserine <=> L-Aspartate 4-semialdehyde. L-Homoserine + NAD+ <=> L-Aspartate 4-semialdehyde + NADH + H+ (R01773, EC 1.1.1.3). Catalysed by homoserine dehydrogenase: Vpar_0899.
* L-Homoserine <=> L-Aspartate 4-semialdehyde. L-Homoserine + NADP+ <=> L-Aspartate 4-semialdehyde + NADPH + H+ (R01775, EC 1.1.1.3). Catalysed by homoserine dehydrogenase: Vpar_0899.
* L-Homoserine <=> O-Succinyl-L-homoserine. Succinyl-CoA + L-Homoserine <=> CoA + O-Succinyl-L-homoserine (R01777, EC 2.3.1.46). Catalysed by homoserine O-succinyltransferase/O-acetyltransferase: Vpar_0268.
* (S)-Lactate <=> Pyruvate. (S)-Lactate + NAD+ <=> Pyruvate + NADH + H+ (R00703, EC 1.1.1.27). Catalysed by L-lactate dehydrogenase: Vpar_0498.
* LL-2,6-Diaminoheptanedioate <=> meso-2,6-Diaminoheptanedioate (R02735, EC 5.1.1.7). Catalysed by diaminopimelate epimerase: Vpar_1575.
* meso-2,6-Diaminoheptanedioate <=> L-Lysine. meso-2,6-Diaminoheptanedioate <=> L-Lysine + CO2 (R00451, EC 4.1.1.20). Catalysed by diaminopimelate decarboxylase: Vpar_1032.
* D-Fructose <=> D-Fructose 1-phosphate. Protein N(pi)-phospho-L-histidine + D-Fructose <=> Protein histidine + D-Fructose 1-phosphate (R03232, EC 2.7.1.202). Catalysed by fructose PTS system EIIBC or EIIC component: Vpar_1578.
* 2-Carboxy-2,5-dihydro-5-oxofuran-2-acetate <=> 2-Oxo-2,3-dihydrofuran-5-acetate. 2-Carboxy-2,5-dihydro-5-oxofuran-2-acetate <=> 2-Oxo-2,3-dihydrofuran-5-acetate + CO2 (R03470, EC 4.1.1.44). Catalysed by 4-carboxymuconolactone decarboxylase: Vpar_1730, Vpar_1776.
* D-Allose 6-phosphate <=> D-Allulose 6-phosphate (R09030, EC 5.3.1.6). Catalysed by ribose 5-phosphate isomerase B: Vpar_1094.
* 2,3,4,5-Tetrahydrodipicolinate <=> (2S,4S)-4-Hydroxy-2,3,4,5-tetrahydrodipicolinate. 2,3,4,5-Tetrahydrodipicolinate + NAD+ + H2O <=> (2S,4S)-4-Hydroxy-2,3,4,5-tetrahydrodipicolinate + NADH + H+ (R04198, EC 1.17.1.8). Catalysed by 4-hydroxy-tetrahydrodipicolinate reductase: Vpar_0928.
* 2,3,4,5-Tetrahydrodipicolinate <=> (2S,4S)-4-Hydroxy-2,3,4,5-tetrahydrodipicolinate. 2,3,4,5-Tetrahydrodipicolinate + NADP+ + H2O <=> (2S,4S)-4-Hydroxy-2,3,4,5-tetrahydrodipicolinate + NADPH + H+ (R04199, EC 1.17.1.8). Catalysed by 4-hydroxy-tetrahydrodipicolinate reductase: Vpar_0928.
* N-Succinyl-LL-2,6-diaminoheptanedioate <=> N-Succinyl-2-L-amino-6-oxoheptanedioate. N-Succinyl-LL-2,6-diaminoheptanedioate + 2-Oxoglutarate <=> N-Succinyl-2-L-amino-6-oxoheptanedioate + L-Glutamate (R04475, EC 2.6.1.17). Catalysed by acetylornithine/N-succinyldiaminopimelate aminotransferase: Vpar_1305.
* Chloroacetaldehyde <=> Chloroacetic acid. Chloroacetaldehyde + NAD+ + H2O <=> Chloroacetic acid + NADH + H+ (R05286, EC 1.2.1.3). Catalysed by aldehyde dehydrogenase (NAD+): Vpar_1382.
* trans-3-Chloroallyl aldehyde <=> trans-3-Chloroacrylic acid. trans-3-Chloroallyl aldehyde + H2O <=> trans-3-Chloroacrylic acid + 2 H+ (R05237, EC 1.2.1.3). Catalysed by aldehyde dehydrogenase (NAD+): Vpar_1382.
* cis-3-Chloroallyl aldehyde <=> cis-3-Chloroacrylic acid. cis-3-Chloroallyl aldehyde + H2O <=> cis-3-Chloroacrylic acid + 2 H+ (R05238, EC 1.2.1.3). Catalysed by aldehyde dehydrogenase (NAD+): Vpar_1382.
* 2,4-Diamino-6-nitrotoluene <=> 2,4-Diamino-6-hydroxylaminotoluene (R08034, EC 1.12.99.6, 1.2.7.4). Catalysed by anaerobic carbon-monoxide dehydrogenase catalytic subunit: Vpar_0209; hydrogenase large subunit: Vpar_1187; hydrogenase small subunit: Vpar_1188.

This pathway is Microbial metabolism in diverse environments - Veillonella parvula.
KEGG pathway vpr01120
Class: Pathway map

[Modules complete in this genome]
* Pentose phosphate pathway, non-oxidative phase, fructose-6P => ribose-5P (M00007)
* Phosphate acetyltransferase-acetate kinase pathway, acetyl-CoA => acetate (M00579)
